Thiamine metabolism in Bacteroides thetaiotaomicron
Subsystem of Bacteroides_thetaiotaomicron_VPI-5482_SEED_model (Waschina/gapseqEval), a genome-scale metabolic model of Bacteroides thetaiotaomicron. It holds 7 reactions and 9 genes.
The model file names no subsystems; reactions are grouped by the subsystem or pathway that their identifiers have in BiGG, VMH, KEGG or MetaCyc, so a group may be only a fragment of its pathway.

1. ATP thiamine diphosphotransferase, EC 2.7.6.2
   ATP + Thiamin <=> AMP + TPP + H+  (cytosol_0)
   Genes: fig|226186.12.peg.2455

2. ATP:thiamin-phosphate phosphotransferase, EC 2.7.4.16
   ATP + H+ + Thiamine phosphate <=> ADP + TPP  (cytosol_0)
   Genes: fig|226186.12.peg.1934

3. Thiamin hydrolase, EC 3.5.99.2
   H2O + Thiamin => H+ + Toxopyrimidine + 4-Methyl-5--2-hydroxyethyl-thiazole  (cytosol_0)
   Genes: fig|226186.12.peg.259 or fig|226186.12.peg.4194 or fig|226186.12.peg.3646

4. ATP:4-amino-5-hydroxymethyl-2-methylpyrimidine 5-phosphotransferase, EC 2.7.1.49
   ATP + Toxopyrimidine <=> ADP + H+ + 4-Amino-5-phosphomethyl-2-methylpyrimidine  (cytosol_0)
   Genes: fig|226186.12.peg.808

5. ATP:4-amino-2-methyl-5-phosphomethylpyrimidine phosphotransferase, EC 2.7.4.7
   ATP + H+ + 4-Amino-5-phosphomethyl-2-methylpyrimidine <=> ADP + 4-Amino-2-methyl-5-diphosphomethylpyrimidine  (cytosol_0)
   Genes: fig|226186.12.peg.808

6. 2 methyl 4 amino 5 hydroxymethylpyrimidine diphosphate 4 methyl 5 2 phosphoethyl thiazole 2 methyl 4 aminopyridine 5 methenyltransferase, EC 2.5.1.3
   4-Methyl-5--2-phosphoethyl-thiazole + 4-Amino-2-methyl-5-diphosphomethylpyrimidine <=> PPi + Thiamine phosphate  (cytosol_0)
   Genes: fig|226186.12.peg.663

7. 1-Deoxy-D-xylulose-5-phosphate pyruvate-lyase (carboxylating), EC 2.2.1.7
   Pyruvate + H+ + Glyceraldehyde3-phosphate => CO2 + 1-deoxy-D-xylulose5-phosphate  (cytosol_0)
   Genes: fig|226186.12.peg.4164 or fig|226186.12.peg.1436